Reactions with no subsystem in an organism or community that the file does not name
Subsystem of Shewanella_sp_A9_bc55_testmultiplegenomes (TheMEMOLab/SalmonMicrobialGenomeAtlas_SMGA), a genome-scale metabolic model of an organism or community that the file does not name. It holds 22 reactions and 44 genes.

1. ATP synthase (four protons for one ATP), EC 3.6.3.14
   ADP [cytosol] + 4 H+ [extracellular space] + phosphate [cytosol] <-> ATP [cytosol] + H2O [cytosol] + 3 H+ [cytosol]
   Genes: (Shewanella_sp._A9_bc55__testmultiplegenomes.RAST.CDS.1859 or Shewanella_sp._A9_bc55__testmultiplegenomes.RAST.CDS.3068) or (Shewanella_sp._A9_bc55__testmultiplegenomes.RAST.CDS.1858 or Shewanella_sp._A9_bc55__testmultiplegenomes.RAST.CDS.3069) or ((Shewanella_sp._A9_bc55__testmultiplegenomes.RAST.CDS.3066 or Shewanella_sp._A9_bc55__testmultiplegenomes.RAST.CDS.1861) and (Shewanella_sp._A9_bc55__testmultiplegenomes.RAST.CDS.3063 or Shewanella_sp._A9_bc55__testmultiplegenomes.RAST.CDS.1865) and Shewanella_sp._A9_bc55__testmultiplegenomes.RAST.CDS.3071 and (Shewanella_sp._A9_bc55__testmultiplegenomes.RAST.CDS.3065 or Shewanella_sp._A9_bc55__testmultiplegenomes.RAST.CDS.1862) and (Shewanella_sp._A9_bc55__testmultiplegenomes.RAST.CDS.1860 or Shewanella_sp._A9_bc55__testmultiplegenomes.RAST.CDS.3067) and (Shewanella_sp._A9_bc55__testmultiplegenomes.RAST.CDS.1864 or Shewanella_sp._A9_bc55__testmultiplegenomes.RAST.CDS.1863 or Shewanella_sp._A9_bc55__testmultiplegenomes.RAST.CDS.3064)) or (Shewanella_sp._A9_bc55__testmultiplegenomes.RAST.CDS.1857 or Shewanella_sp._A9_bc55__testmultiplegenomes.RAST.CDS.3070)

2. formaldehyde glutathione ligase (spontaneous), EC 4.4.1.22
   formaldehyde + Reduced glutathione <-> hydroxymethylglutathione  (cytosol)

3. formate dehydrogenase (quinone-8: 2 protons), EC 1.2.2.1
   Formate [cytosol] + 3 H+ [cytosol] + Ubiquinone-8 [cytosol] -> CO2 [cytosol] + 2 H+ [extracellular space] + Ubiquinol-8 [cytosol]
   Genes: (Shewanella_sp._A9_bc55__testmultiplegenomes.RAST.CDS.3174 or Shewanella_sp._A9_bc55__testmultiplegenomes.RAST.CDS.3178 or Shewanella_sp._A9_bc55__testmultiplegenomes.RAST.CDS.2732 or Shewanella_sp._A9_bc55__testmultiplegenomes.RAST.CDS.3438) and Shewanella_sp._A9_bc55__testmultiplegenomes.RAST.CDS.3437 and (Shewanella_sp._A9_bc55__testmultiplegenomes.RAST.CDS.3436 or Shewanella_sp._A9_bc55__testmultiplegenomes.RAST.CDS.3435)

4. Fe2 NAD oxidoreductase
   2 Fe2+ + H+ + NAD+ <-> 2 Fe3+ + NADH  (cytosol)

5. bio1
   0.00280616 10-Formyltetrahydrofolate + 0.00280616 2-Demethylmenaquinone 8 + 0.00280616 5-Methyltetrahydrofolate + 0.00280616 acyl carrier protein + 0.0250106 Peptidoglycan polymer (n subunits) + 0.00280616 Adenosylcobalamin + 0.427934 L-alanine + 0.00280616 S-Adenosyl-L-methionine + 0.246697 L-arginine + 0.200831 L-asparagine + 0.200831 L-aspartate + 40.1102 ATP + 0.00280616 Biotin + 0.00280616 calcium(2+) + 0.00280616 Chloride + 0.0311453 cardiolipin (tetraoctadecanoyl, n-C18:0) + 0.00280616 CoA + 0.00280616 Co2+ + 0.0250106 core oligosaccharide lipid A + 0.0841036 CTP + 0.00280616 Cu2+ + 0.0761465 L-cysteine + 0.0186496 dATP + 0.0133944 dCTP + 0.0133944 dGTP + DNA replication + 0.0186496 dTTP + 0.00280616 FAD + 0.00280616 Fe2+ + 0.00280616 Fe3+ + 0.00280616 FMN + 0.219088 L-glutamine + 0.219088 L-glutamate + 0.50987 Glycine + 0.00280616 Reduced glutathione + 0.135407 GTP + 35.5403 H2O + 0.0792636 L-histidine + 0.241799 L-isoleucine + 0.00280616 potassium + 0.375389 L-leucine + 0.285438 L-lysine + 0.127801 L-methionine + 0.00280616 magnesium + 0.00280616 Mn2+ + 0.00280616 Menaquinone 8 + 0.00280616 NAD+ + 0.00280616 NADP+ + 0.0311453 phosphatidylethanolamine (dioctadecanoyl, n-C18:0) + 0.0311453 Phosphatidylglycerol (dioctadecanoyl, n-C18:0) + 0.154519 L-phenylalanine + 0.00280616 Protoheme + 0.184355 L-proline + Protein biosynthesis + 0.00280616 Putrescine + 0.00280616 Pyridoxal 5-phosphate + 0.00280616 Ubiquinone-8 + 0.00280616 Riboflavin + RNA transcription + 0.179456 L-serine + 0.00280616 Siroheme + 0.00280616 sulfate + 0.00280616 Spermidine + 0.00280616 5,6,7,8-Tetrahydrofolate + 0.00280616 Thiamine diphosphate + 0.211073 L-threonine + 0.0472019 L-tryptophan + 0.120677 L-tyrosine + 0.00280616 UDP-N-acetyl-alpha-D-glucosamine(2-) + 0.0250106 Undecaprenyl diphosphate + 0.0908319 UTP + 0.352233 L-valine + 0.00280616 Zinc -> 0.0250106 Peptidoglycan polymer (n-1 subunits) + 40 ADP + 0.00280616 apoprotein + Produced biomass + 0.00280616 Cobinamide + 0.00280616 5,6-Dimethylbenzimidazole + 40 H+ + 39.9972 phosphate + 0.484606 Diphosphate  (cytosol)

6. enterobactin Fe(III) binding (spontaneous)
   Enterochelin + Fe3+ -> Fe-enterobactin  (extracellular space)

7. flavin reductase, EC 1.5.1.30, 1.5.1.41
   H+ + NADPH + Riboflavin -> NADP+ + Reduced riboflavin  (cytosol)
   Genes: Shewanella_sp._A9_bc55__testmultiplegenomes.RAST.CDS.3507

8. flavin reductase (NAD), EC 1.5.1.36, 1.5.1.41
   H+ + NADH + Riboflavin -> NAD+ + Reduced riboflavin  (cytosol)
   Genes: Shewanella_sp._A9_bc55__testmultiplegenomes.RAST.CDS.3507

9. ferredoxin oxidoreductase
   Reduced ferredoxin + NADP+ <-> Oxidized ferredoxin + H+ + NADPH  (cytosol)
   Genes: Shewanella_sp._A9_bc55__testmultiplegenomes.RAST.CDS.3874

10. hydrogenase (ubiquinone-8: 2 protons)
   Hydrogen [cytosol] + 2 H+ [cytosol] + Ubiquinone-8 [cytosol] -> 2 H+ [extracellular space] + Ubiquinol-8 [cytosol]
   Genes: Shewanella_sp._A9_bc55__testmultiplegenomes.RAST.CDS.4504

11. NADH dehydrogenase (ubiquinone-8 )
   H+ + NADH + Ubiquinone-8 -> NAD+ + Ubiquinol-8  (cytosol)
   Genes: (Shewanella_sp._A9_bc55__testmultiplegenomes.RAST.CDS.2167 or Shewanella_sp._A9_bc55__testmultiplegenomes.RAST.CDS.2168) or Shewanella_sp._A9_bc55__testmultiplegenomes.RAST.CDS.1148

12. Nitrate reductase (Ubiquinol-8)
   2 H+ [cytosol] + Nitrate [cytosol] + Ubiquinol-8 [cytosol] -> H2O [cytosol] + 2 H+ [extracellular space] + Nitrite [cytosol] + Ubiquinone-8 [cytosol]
   Genes: (Shewanella_sp._A9_bc55__testmultiplegenomes.RAST.CDS.3623 or Shewanella_sp._A9_bc55__testmultiplegenomes.RAST.CDS.465) and Shewanella_sp._A9_bc55__testmultiplegenomes.RAST.CDS.466

13. Cytochrome c nitrite reductase
   6 Ferricytochrome c + 2 H2O + Ammonium <-> 6 Ferrocytochrome C + 8 H+ + Nitrite  (cytosol)
   Genes: Shewanella_sp._A9_bc55__testmultiplegenomes.RAST.CDS.2116 or Shewanella_sp._A9_bc55__testmultiplegenomes.RAST.CDS.1376

14. cytochrome-c oxidase (2 protons)
   2 Ferrocytochrome C + 2 H+ + 0.5 O2 -> 2 Ferricytochrome c + H2O  (cytosol)
   Genes: Shewanella_sp._A9_bc55__testmultiplegenomes.RAST.CDS.3332 or Shewanella_sp._A9_bc55__testmultiplegenomes.RAST.CDS.3328 or Shewanella_sp._A9_bc55__testmultiplegenomes.RAST.CDS.617 or Shewanella_sp._A9_bc55__testmultiplegenomes.RAST.CDS.3331

15. cytochrome-c oxidase (H+/e- = 2), EC 1.9.3.1
   2 Ferrocytochrome C [cytosol] + 6 H+ [cytosol] + 0.5 O2 [cytosol] -> 2 Ferricytochrome c [cytosol] + H2O [cytosol] + 4 H+ [extracellular space]
   Genes: Shewanella_sp._A9_bc55__testmultiplegenomes.RAST.CDS.3331 and Shewanella_sp._A9_bc55__testmultiplegenomes.RAST.CDS.3332 and Shewanella_sp._A9_bc55__testmultiplegenomes.RAST.CDS.3328

16. sedoheptulose 7-phosphate isomerase, EC 5.3.1.28
   Sedoheptulose 7-phosphate -> D-Glycero-D-manno-heptose 7-phosphate  (cytosol)

17. Dimethyl sulfoxide reductase (Menaquinol 8)
   Dimethyl sulfoxide + Menaquinol 8 -> Dimethyl sulfide + H2O + Menaquinone 8  (cytosol)
   Genes: Shewanella_sp._A9_bc55__testmultiplegenomes.RAST.CDS.1431 or Shewanella_sp._A9_bc55__testmultiplegenomes.RAST.CDS.1430

18. NADH dehydrogenase (menaquinone-8 & 0 protons)
   H+ + Menaquinone 8 + NADH -> Menaquinol 8 + NAD+  (cytosol)
   Genes: Shewanella_sp._A9_bc55__testmultiplegenomes.RAST.CDS.2168 or Shewanella_sp._A9_bc55__testmultiplegenomes.RAST.CDS.2167

19. Trimethylamine N-oxide reductase (menaquinol 8)
   H+ + Menaquinol 8 + Trimethylamine N-oxide -> H2O + Menaquinone 8 + trimethylamine  (cytosol)
   Genes: Shewanella_sp._A9_bc55__testmultiplegenomes.RAST.CDS.2146 or Shewanella_sp._A9_bc55__testmultiplegenomes.RAST.CDS.2145

20. Dimethyl sulfoxide reductase (Demethylmenaquinol 8)
   2-Demethylmenaquinol 8 + Dimethyl sulfoxide -> 2-Demethylmenaquinone 8 + Dimethyl sulfide + H2O  (cytosol)
   Genes: Shewanella_sp._A9_bc55__testmultiplegenomes.RAST.CDS.1431 or Shewanella_sp._A9_bc55__testmultiplegenomes.RAST.CDS.1430

21. NADH dehydrogenase (demethylmenaquinone-8 & 0 protons)
   2-Demethylmenaquinone 8 + H+ + NADH -> 2-Demethylmenaquinol 8 + NAD+  (cytosol)
   Genes: Shewanella_sp._A9_bc55__testmultiplegenomes.RAST.CDS.2167 or Shewanella_sp._A9_bc55__testmultiplegenomes.RAST.CDS.2168

22. Trimethylamine N-oxide reductase (demethylmenaquinol 8)
   2-Demethylmenaquinol 8 + H+ + Trimethylamine N-oxide -> 2-Demethylmenaquinone 8 + H2O + trimethylamine  (cytosol)
   Genes: Shewanella_sp._A9_bc55__testmultiplegenomes.RAST.CDS.1431 or Shewanella_sp._A9_bc55__testmultiplegenomes.RAST.CDS.1430

Genes: Shewanella_sp._A9_bc55__testmultiplegenomes.RAST.CDS.1859, Shewanella_sp._A9_bc55__testmultiplegenomes.RAST.CDS.3068, Shewanella_sp._A9_bc55__testmultiplegenomes.RAST.CDS.1858, Shewanella_sp._A9_bc55__testmultiplegenomes.RAST.CDS.3069, Shewanella_sp._A9_bc55__testmultiplegenomes.RAST.CDS.3066, Shewanella_sp._A9_bc55__testmultiplegenomes.RAST.CDS.1861, Shewanella_sp._A9_bc55__testmultiplegenomes.RAST.CDS.3063, Shewanella_sp._A9_bc55__testmultiplegenomes.RAST.CDS.1865, Shewanella_sp._A9_bc55__testmultiplegenomes.RAST.CDS.3071, Shewanella_sp._A9_bc55__testmultiplegenomes.RAST.CDS.3065, Shewanella_sp._A9_bc55__testmultiplegenomes.RAST.CDS.1862, Shewanella_sp._A9_bc55__testmultiplegenomes.RAST.CDS.1860, Shewanella_sp._A9_bc55__testmultiplegenomes.RAST.CDS.3067, Shewanella_sp._A9_bc55__testmultiplegenomes.RAST.CDS.1864, Shewanella_sp._A9_bc55__testmultiplegenomes.RAST.CDS.1863, Shewanella_sp._A9_bc55__testmultiplegenomes.RAST.CDS.3064, Shewanella_sp._A9_bc55__testmultiplegenomes.RAST.CDS.1857, Shewanella_sp._A9_bc55__testmultiplegenomes.RAST.CDS.3070, Shewanella_sp._A9_bc55__testmultiplegenomes.RAST.CDS.3332, Shewanella_sp._A9_bc55__testmultiplegenomes.RAST.CDS.3328, Shewanella_sp._A9_bc55__testmultiplegenomes.RAST.CDS.617, Shewanella_sp._A9_bc55__testmultiplegenomes.RAST.CDS.3331, Shewanella_sp._A9_bc55__testmultiplegenomes.RAST.CDS.1431, Shewanella_sp._A9_bc55__testmultiplegenomes.RAST.CDS.1430, Shewanella_sp._A9_bc55__testmultiplegenomes.RAST.CDS.3174, Shewanella_sp._A9_bc55__testmultiplegenomes.RAST.CDS.3178, Shewanella_sp._A9_bc55__testmultiplegenomes.RAST.CDS.2732, Shewanella_sp._A9_bc55__testmultiplegenomes.RAST.CDS.3438, Shewanella_sp._A9_bc55__testmultiplegenomes.RAST.CDS.3437, Shewanella_sp._A9_bc55__testmultiplegenomes.RAST.CDS.3436, Shewanella_sp._A9_bc55__testmultiplegenomes.RAST.CDS.3435, Shewanella_sp._A9_bc55__testmultiplegenomes.RAST.CDS.3507, Shewanella_sp._A9_bc55__testmultiplegenomes.RAST.CDS.3874, Shewanella_sp._A9_bc55__testmultiplegenomes.RAST.CDS.4504, Shewanella_sp._A9_bc55__testmultiplegenomes.RAST.CDS.2168, Shewanella_sp._A9_bc55__testmultiplegenomes.RAST.CDS.2167, Shewanella_sp._A9_bc55__testmultiplegenomes.RAST.CDS.1148, Shewanella_sp._A9_bc55__testmultiplegenomes.RAST.CDS.3623, Shewanella_sp._A9_bc55__testmultiplegenomes.RAST.CDS.465, Shewanella_sp._A9_bc55__testmultiplegenomes.RAST.CDS.466, Shewanella_sp._A9_bc55__testmultiplegenomes.RAST.CDS.2116, Shewanella_sp._A9_bc55__testmultiplegenomes.RAST.CDS.1376, Shewanella_sp._A9_bc55__testmultiplegenomes.RAST.CDS.2146, Shewanella_sp._A9_bc55__testmultiplegenomes.RAST.CDS.2145